AGORA2 Escherichia coli KTE59: Histidine metabolism
Organism: Escherichia coli KTE59
16 reactions and 18 genes.

1. ATP phosphoribosyltransferase, EC 2.4.2.17
   ATP + 5-Phospho-alpha-D-ribose 1-diphosphate → Diphosphate + 1-(5-Phosphoribosyl)-ATP  (cytosol)
   Genes: 1182666.3.2747_1.peg
   MetaNetX MNXR68424

2. phosphoribosyl-ATP pyrophosphatase, EC 3.6.1.31
   Water + 1-(5-Phosphoribosyl)-ATP → proton + Diphosphate + 1-(5-Phosphoribosyl)-AMP  (cytosol)
   Genes: 1182666.3.2754_5_4.peg
   MetaNetX MNXR4426

3. phosphoribosyl-AMP cyclohydrolase, EC 3.5.4.19
   Water + 1-(5-Phosphoribosyl)-AMP → 1-(5-Phosphoribosyl)-5-[(5-phosphoribosylamino)methylideneamino]imidazole-4-carboxamide  (cytosol)
   Genes: 1182666.3.2754_5_4.peg
   MetaNetX MNXR4424

4. 1-(5-phosphoribosyl)-5-[(5-phosphoribosylamino)methylideneamino)imidazole-4-carboxamide isomerase, EC 5.3.1.16
   1-(5-Phosphoribosyl)-5-[(5-phosphoribosylamino)methylideneamino]imidazole-4-carboxamide ⇌ 5-[(5-phospho-1-deoxyribulos-1-ylamino)methylideneamino]-1-(5-phosphoribosyl)imidazole-4-carboxamide  (cytosol)
   Genes: 1182666.3.2752_6.peg
   MetaNetX MNXR4439

5. Imidazole-glycerol-3-phosphate synthase, EC 2.4.2.-
   L-glutamine + 5-[(5-phospho-1-deoxyribulos-1-ylamino)methylideneamino]-1-(5-phosphoribosyl)imidazole-4-carboxamide → 5-Amino-1-(5-Phospho-D-ribosyl)imidazole-4-carboxamide + D-erythro-1-(Imidazol-4-yl)glycerol 3-phosphate + L-glutamate + proton  (cytosol)
   Genes: 1182666.3.2751_7.peg
   MetaNetX MNXR31741

6. imidazoleglycerol-phosphate dehydratase, EC 4.2.1.19
   D-erythro-1-(Imidazol-4-yl)glycerol 3-phosphate → Water + 3-(Imidazol-4-yl)-2-oxopropyl phosphate  (cytosol)
   Genes: 1182666.3.2750_11_8.peg
   MetaNetX MNXR3090

7. Histidinol-phosphate aminotransferase (EC 2.6.1.9)
   2-Oxoglutarate + L-Histidinol phosphate ⇌ L-glutamate + 3-(Imidazol-4-yl)-2-oxopropyl phosphate  (cytosol)
   Genes: 1182666.3.2749_9.peg
   MetaNetX MNXR31722

8. formimidoylglutamase, EC 3.5.3.8
   N-Formimidoyl-L-glutamate + Water + proton → Formamide + L-glutamate  (cytosol)
   Genes: A1SQ_RS00020
   MetaNetX MNXR33152

9. histidinol-phosphatase, EC 3.1.3.15
   Water + L-Histidinol phosphate → L-Histidinol + hydrogenphosphate  (cytosol)
   Genes: 1182666.3.2750_11_8.peg
   MetaNetX MNXR2969

10. histidinol dehydrogenase, EC 1.1.1.23
   Water + L-Histidinol + 2 Nicotinamide adenine dinucleotide → 3 proton + L-histidine + 2 Nicotinamide adenine dinucleotide - reduced  (cytosol)
   Genes: 1182666.3.2748_15.peg
   MetaNetX MNXR2968

11. Histidine Decarboxylase, EC 4.1.1.22, 4.1.1.28
   proton + L-histidine → Carbon dioxide + Histamine  (cytosol)
   Genes: A1SQ_RS00290 or WP_001005584.1
   Rhea 20843; KEGG R01167; MetaNetX MNXR100581

12. L-histidinol:NAD+ oxidoreductase
   L-Histidinol + Nicotinamide adenine dinucleotide ⇌ proton + L-Histidinal + Nicotinamide adenine dinucleotide - reduced  (cytosol)
   Genes: (WP_001350692.1 or A1SQ_RS10895) or (A1SQ_RS10895 or WP_001350692.1)
   MetaNetX MNXR58251

13. L-histidinal:NAD+ oxidoreductase
   Water + L-Histidinal + Nicotinamide adenine dinucleotide → 2 proton + L-histidine + Nicotinamide adenine dinucleotide - reduced  (cytosol)
   Genes: (WP_001350692.1 or A1SQ_RS10895) or (A1SQ_RS10895 or WP_001350692.1)
   MetaNetX MNXR59227

14. Imidazole Acetaldeyde Dehydrogenase, EC 1.2.1.3
   Water + imidazole-4-acetaldehyde + Nicotinamide adenine dinucleotide → 2 proton + imidazol-4-ylacetate + Nicotinamide adenine dinucleotide - reduced  (cytosol)
   Genes: WP_000183978.1 or WP_001075686.1 or WP_000153502.1 or WP_000115979.1
   Rhea 31062; KEGG R04065; MetaNetX MNXR95745

15. iad[c] amidohydrolase, EC 3.5.1.4
   Water + Indole-3-acetamide → indole-3-acetate + Ammonium  (cytosol)
   Genes: A1SQ_RS19915
   MetaNetX MNXR81679

16. N-Formyl-L-aspartate amidohydrolase
   Water + N-Formyl-L-aspartate ⇌ L-aspartate + Formate  (cytosol)
   Genes: A1SQ_RS12490

Genes: 1182666.3.2747_1.peg, A1SQ_RS00020, A1SQ_RS00290, WP_001005584.1, 1182666.3.2748_15.peg, WP_001350692.1, A1SQ_RS10895, 1182666.3.2750_11_8.peg, 1182666.3.2749_9.peg, 1182666.3.2751_7.peg, WP_000183978.1, WP_001075686.1, WP_000153502.1, WP_000115979.1, A1SQ_RS19915, A1SQ_RS12490, 1182666.3.2754_5_4.peg, 1182666.3.2752_6.peg